Thiamine metabolism in Escherichia coli B185
Subsystem of AGORA2 Escherichia coli B185, a genome-scale metabolic model of Escherichia coli B185, version 2.01. It holds 15 reactions and 22 genes.

1. 4-amino-5-hydroxymethyl-2-methylpyrimidine synthetase (AHMMPS)
   5-amino-1-(5-phospho-D-ribosyl)imidazole + H2O => 4-Amino-5-hydroxymethyl-2-methylpyrimidine + glycolaldehyde + 0.5 O2 + phosphate  (cytosol)
   Genes: ECDG_RS03005

2. hydroxymethylpyrimidine kinase (ATP) (HMPK1), EC 2.7.1.49
   4-Amino-5-hydroxymethyl-2-methylpyrimidine + ATP => 4-Amino-2-methyl-5-phosphomethylpyrimidine + ADP + H+  (cytosol)
   Genes: ECDG_RS13310

3. phosphomethylpyrimidine kinase (PMPK), EC 2.7.4.7
   4-Amino-2-methyl-5-phosphomethylpyrimidine + ATP => 2-Methyl-4-amino-5-hydroxymethylpyrimidine diphosphate + ADP  (cytosol)
   Genes: 550676.3.2397_18.peg

4. thiamine-phosphate diphosphorylase (TMPPP), EC 2.5.1.3
   2-Methyl-4-amino-5-hydroxymethylpyrimidine diphosphate + 4-Methyl-5-(2-phosphoethyl)-thiazole + H+ => Diphosphate + Thiamin monophosphate  (cytosol)
   Genes: ECDG_RS03010

5. Thiamin Phosphatase (THMP), EC 3.1.3.1, 3.1.3.100, 3.1.3.2
   H2O + Thiamin monophosphate => phosphate + Thiamin  (cytosol)
   Genes: WP_001307855.1

6. thiamine kinase (TMK), EC 2.7.1.89
   ATP + Thiamin => ADP + H+ + Thiamin monophosphate  (cytosol)
   Genes: ECDG_RS0123270 or WP_001116563.1

7. thiamine-phosphate kinase (TMPK), EC 2.7.4.16
   ATP + Thiamin monophosphate => ADP + Thiamine diphosphate  (cytosol)
   Genes: ECDG_RS21715 or WP_000742111.1

8. Thiamine-phosphate diphosphorylase (TMPPP_1)
   2-Methyl-4-amino-5-hydroxymethylpyrimidine diphosphate + 4-Methyl-5-[2-(phosphonooxy)ethyl]-1,3-thiazole-2-carboxylate + 2 H+ <=> CO2 + Diphosphate + Thiamin monophosphate  (cytosol)
   Genes: 550676.3.4251_5.peg

9. thiaminase (TMN), EC 3.5.99.2
   H2O + Thiamin => 4-Amino-5-hydroxymethyl-2-methylpyrimidine + 4-Methyl-5-(2-hydroxyethyl)-thiazole + H+  (cytosol)
   Genes: ECDG_RS20265 or WP_001237072.1

10. hydroxyethylthiazole kinase (HETZK), EC 2.7.1.50
   4-Methyl-5-(2-hydroxyethyl)-thiazole + ATP => 4-Methyl-5-(2-phosphoethyl)-thiazole + ADP + H+  (cytosol)
   Genes: ECDG_RS13305 or WP_001195571.1

11. 4-amino-2-methyl-5-phosphomethylpyrimidine synthetase (AMPMS2)
   5-amino-1-(5-phospho-D-ribosyl)imidazole + H2O + NAD+ => 4-Amino-2-methyl-5-phosphomethylpyrimidine + 2 Formate + 3 H+ + NADH  (cytosol)

12. 4-amino-2-methyl-5-phosphomethylpyrimidine synthetase (AMPMS3)
   5-amino-1-(5-phospho-D-ribosyl)imidazole + S-Adenosyl-L-methionine => 4-Amino-2-methyl-5-phosphomethylpyrimidine + carbon monoxide + 5-Deoxyadenosine + Formate + 2 H+ + L-methionine  (cytosol)
   Genes: 550676.3.4252_16.peg

13. tRNA uracil 4-sulfurtransferase (THII)
   Adenylyl-[ThiS protein] + S-sulfanylcysteine-[IscS protein] + NADPH <=> AMP + HS-[IscS protein] + NADP+ + Thiocarboxy-[ThiS protein]  (cytosol)
   Genes: 550676.3.1218_21.peg

14. Thiazole synthase (DXYTST)
   1-deoxy-D-xylulose 5-phosphate + Iminoglycine + Thiocarboxy-[ThiS protein] <=> 2-[(2R,5Z)-2-Carboxy-4-methylthiazol-5(2H)-ylidene]ethyl phosphate + 2 H2O + H+ + [ThiS protein]  (cytosol)
   Genes: 550676.3.4248.peg

15. thiazole phosphate synthesis (THZPSN)
   ATP + L-cysteine + 1-deoxy-D-xylulose 5-phosphate + L-tyrosine => 4-Hydroxy-benzyl alcohol + 4-Methyl-5-(2-phosphoethyl)-thiazole + L-alanine + AMP + CO2 + H2O + H+ + Diphosphate  (cytosol)
   Genes: (ECDG_RS0125060 or WP_001166232.1) and ECDG_RS0125055 and unknown gene and WP_000144575.1 and unknown gene and ECDG_RS03015

Genes: ECDG_RS03005, 550676.3.4252_16.peg, 550676.3.4248.peg, ECDG_RS13305, WP_001195571.1, ECDG_RS13310, 550676.3.2397_18.peg, 550676.3.1218_21.peg, WP_001307855.1, ECDG_RS0125060, WP_001166232.1, ECDG_RS0125055, WP_000144575.1, ECDG_RS03015, ECDG_RS0123270, WP_001116563.1, ECDG_RS20265, WP_001237072.1, ECDG_RS21715, WP_000742111.1, ECDG_RS03010, 550676.3.4251_5.peg